AGORA2 Streptococcus thermophilus CNRZ1066: Butanoate metabolism
Organism: Streptococcus thermophilus CNRZ1066
3 reactions and 7 genes.

1. acetolactate decarboxylase, EC 4.1.1.5
   (S)-2-Acetolactate + proton -> (R)-Acetoin + Carbon dioxide  (cytosol)
   Genes: budA or STR_RS04560
   MetaNetX MNXR79588

2. acetoin dehydrogenase complex, EC 2.3.1.190
   (R)-Acetoin + Coenzyme A + Nicotinamide adenine dinucleotide <-> Acetaldehyde + Acetyl-CoA + proton + Nicotinamide adenine dinucleotide - reduced  (cytosol)
   Genes: STR_RS05085 and STR_RS05080 and STR_RS05070 and STR_RS05075
   MetaNetX MNXR9077

3. acyl-CoA dehydrogenase (butanoyl-CoA), EC 1.3.8.1
   crotonoyl-CoA(4-) + proton + Nicotinamide adenine dinucleotide - reduced <-> Butanoyl-CoA + Nicotinamide adenine dinucleotide  (cytosol)
   Genes: STR_RS03325
   MetaNetX MNXR410